Limonene and pinene degradation in Legionella pneumophila str. Corby
Subsystem of 400673.7 (emmamglass/PATHGENN), a genome-scale metabolic model of Legionella pneumophila str. Corby. It holds 5 reactions and 7 genes.
The model file names no subsystems; reactions are grouped by the subsystem or pathway that their identifiers have in BiGG, VMH, KEGG or MetaCyc, so a group may be only a fragment of its pathway.
The model names genes by KEGG entries, such as bxe:Bxe_A0172. These are probably homologs, not this organism's own genes.

- Perillyl alcohol + NAD <-> Perillaldehyde + NADH + H+ in the cytosol. Perillyl-alcohol:NAD+ oxidoreductase (EC 1.1.1.144), encoded by ag:AAC25032.
- H2O + NAD + Perillaldehyde <-> Perillic acid + NADH + 2 H+ in the cytosol. Aldehyde:NAD+ oxidoreductase (EC 1.2.1.3), encoded by bxe:Bxe_A0172 or lpf:lpl1304.
- (4S,7R)-4-Isopropenyl-7-methyl-2-oxo-oxepanone + H2O -> (3S)-6-Hydroxy-3-isopropenyl-heptanoate + H+ in the cytosol. 4-isopropenyl-7-methyloxepan-2-one lactonohydrolase (EC 3.1.1.83), encoded by mrm:A7982_12321 or lmoi:VV02_08280.
- trans-2-Methyl-5-isopropylhexa-2,5-dienoyl-CoA + H2O <-> 3-Hydroxy-2,6-dimethyl-5-methylene-heptanoyl-CoA in the cytosol. trans-2-Methyl-5-isopropylhexa-2,5-dienoyl-CoA hydro-lyase (EC 4.2.1.17), encoded by lpc:LPC_1023 or lph:LPV_1003.
- cis-2-Methyl-5-isopropylhexa-2,5-dienoyl-CoA + H2O <-> 3-Hydroxy-2,6-dimethyl-5-methylene-heptanoyl-CoA in the cytosol. cis-2-Methyl-5-isopropylhexa-2,5-dienoyl-CoA hydro-lyase (EC 4.2.1.17), encoded by lpc:LPC_1023 or lph:LPV_1003.

Genes: ag:AAC25032, bxe:Bxe_A0172, lpf:lpl1304, mrm:A7982_12321, lmoi:VV02_08280, lpc:LPC_1023, lph:LPV_1003